One subsystem of The Consensus Genome-Scale Metabolic Model of Yeast (hongzhonglu/digital_cell_course), a genome-scale metabolic model of Saccharomyces cerevisiae S288C: 14 reactions and 12 genes.

1. thiosulfate:cyanide sulfurtranserase, EC 2.8.1.1, 2.8.1.-
   hydrogen cyanide + thiosulfate ⇌ 2 H+ + sulphite + thiocyanate  (mitochondrion)
   Genes: TUM1 or RDL1 or RDL2
   Note: added after new annotation (PR #142) | MetaNetX ID curated (PR #220) | model.S(606,3687) curated (PR #222)

2. hypotaurine:NAD+ oxidoreductase, EC 1.8.1.3
   H2O + NAD + hypotaurine → H+ + NADH + taurine  (cytoplasm)
   Note: added after the Biolog update (PR #149); rhea:17385;cysteamine S-phosphate_P Source

3. taurine dioxygenase, EC 1.14.11.-
   2-oxoglutarate + oxygen + taurine → aminoacetaldehyde + CO2 + H+ + succinate + sulphite  (cytoplasm)
   Genes: JLP1
   Evidence: PMID 10482536

4. alkanesulfonate dioxygenase
   2-oxoglutarate + oxygen + alkanesulfonate ⇌ aminoacetaldehyde + CO2 + succinate + sulphite  (cytoplasm)
   Genes: JLP1
   Note: Sulfur volatiles curation (PR #296)

5. sulfite reductase (NADPH2), EC 1.8.1.2
   4 H+ + 3 NADPH + sulphite → 3 H2O + hydrogen sulfide + 3 NADP(+)  (cytoplasm)
   Genes: MET10 and MET5
   Note: model.S(601,786) curated (PR #222)

6. Hydrogen sulfide oxidation
   hydrogen sulfide + 2 oxygen → H+ + sulphate  (cytoplasm)
   Note: added after the Biolog update (PR #149); general sulfur metabolism_S Source

7. sulfate adenylyltransferase (ADP), EC 2.7.7.5, 2.7.7.53
   ADP + H+ + sulphate → 5'-adenylyl sulfate + phosphate  (cytoplasm)
   Genes: APA1
   Evidence: PMID 2556364

8. adenylyl-sulfate kinase, EC 2.7.1.25
   5'-adenylyl sulfate + ATP → 3'-phospho-5'-adenylyl sulfate + ADP + H+  (cytoplasm)
   Genes: MET14
   Evidence: PMID 1654509

9. phosphoadenylyl-sulfate reductase (thioredoxin), EC 1.8.4.8
   3'-phospho-5'-adenylyl sulfate + TRX1 → adenosine 3',5'-bismonophosphate + H+ + sulphite + TRX1 disulphide  (cytoplasm)
   Genes: (TRX2 and MET16) or (TRX1 and MET16)
   Evidence: PMID 2203779
   Note: model.S(601,680) curated (PR #222)

10. 3',5'-bisphosphate nucleotidase, EC 3.1.3.7
   adenosine 3',5'-bismonophosphate + H2O → AMP + phosphate  (cytoplasm)
   Genes: MET22
   Evidence: PMID 7809627

11. 3-mercaptopyruvate sulfurtransferase, EC 2.8.1.2
   TRX1 + 3-mercaptopyruvate ⇌ hydrogen sulfide + pyruvate + TRX1 disulphide  (cytoplasm)
   Genes: TUM1
   Note: Sulfur volatiles curation (PR #296)

12. trithionate thiosulfohydrolase, EC 3.12.1.1
   H2O + trithionate ⇌ sulphate + thiosulfate  (cytoplasm)
   Note: Sulfur volatiles curation (PR #296)

13. FMNH2-dependent alkanesulfonate monooxygenase, EC 1.14.14.5
   FMNH2 + oxygen + 2-hydroxyethane-1-sulfonate → FMN + glycolaldehyde + 2 H+ + H2O + sulphite  (cytoplasm)
   Note: added after the Biolog update (PR #149); rhea:29715;2-hydroxyethane-1-sulfonate_S Source | model.S(601,3793) curated (PR #222)

14. L-cysteine:2-oxoglutarate aminotransferase, EC 2.6.1.1
   2-oxoglutarate + L-cysteine ⇌ L-glutamate + 3-mercaptopyruvate  (cytoplasm)
   Note: Sulfur volatiles curation (PR #296)

Genes: MET22, MET14, TRX2, MET16, TRX1, APA1, MET10, MET5, JLP1, TUM1, RDL1, RDL2

Subsystem: Sulfur metabolism